Heme synthesis in Enterococcus faecalis UAA769
Subsystem of AGORA2 Enterococcus faecalis UAA769, a genome-scale metabolic model of Enterococcus faecalis UAA769, version 2.01. It holds 7 reactions and 2 genes.

1. Ferrochelatase, Cytosol
   Fe2+ + Protoporphyrin => 2 H+ + Protoheme  (cytosol)
   Genes: SC7_RS12515

2. glutamate-1-semialdehyde aminotransferase, EC 5.4.3.8
   L-Glutamate 1-semialdehyde <=> 5-Amino-4-oxopentanoate  (cytosol)

3. Porphobilinogen Synthase, EC 4.2.1.24
   2 5-Amino-4-oxopentanoate => 2 H2O + H+ + Porphobilinogen  (cytosol)

4. Hydroxymethylbilane Synthase, EC 2.5.1.61, 4.3.1.8
   H2O + 4 Porphobilinogen => Hydroxymethylbilane + 4 Ammonium  (cytosol)

5. Uroporphyrinogen-Iii Synthase, EC 4.2.1.75
   Hydroxymethylbilane => H2O + Uroporphyrinogen III  (cytosol)

6. Uroporphyrinogen Decarboxylase (Uroporphyrinogen Iii), EC 4.1.1.37
   4 H+ + Uroporphyrinogen III => 4 CO2 + Coproporphyrinogen III  (cytosol)

7. Coproporphyrinogen Oxidase (O2 Required), EC 1.3.3.3
   Coproporphyrinogen III + 2 H+ + O2 => 2 CO2 + 2 H2O + Protoporphyrinogen IX  (cytosol)
   Genes: SC7_RS09620